One subsystem of Path2Models BMID000000141049, a genome-scale metabolic model of Shewanella pealeana (strain ATCC 700345 / ANG-SQ1): 12 reactions and 18 genes.
The model assigns no subsystems; reactions are grouped by the KEGG pathway of their KEGG reaction, so a group may be only a fragment of its pathway. Arrows are two-way because the pipeline did not curate directions.

- H(+) + 3-phospho-D-glycerate + ADP <=> D-glycerate + ATP in the intracellular. ATP:(R)-glycerate 3-phosphotransferase (EC 2.7.1.31), encoded by Spea_2714 or MetaCyc_GHG5_2857_MONOMER.
- H2O + D-glyceraldehyde + NAD(+) <=> 2 H(+) + NADH(2-) + D-glycerate in the intracellular. D-Glyceraldehyde:NAD+ oxidoreductase (EC 1.2.1.3), encoded by Spea_3942.
- H2O + a triacylglycerol <=> H(+) + 1,2-diacyl-sn-glycerol + fatty acid anion in the intracellular. triacylglycerol acylhydrolase (EC 3.1.1.3, 3.1.1.34, 3.1.1.79), encoded by Spea_3632 or MetaCyc_GHG5_95_MONOMER or MetaCyc_GHG5_1430_MONOMER.
- H2O + 1,2-diacyl-sn-glycerol <=> H(+) + a monoacylglycerol + fatty acid anion in the intracellular. 1,2-diacyl-sn-glycerol acylhydrolase (EC 3.1.1.-, 3.1.1.3, 3.1.1.79), encoded by Spea_3632.
- H2O + a monoacylglycerol <=> H(+) + fatty acid anion + alditol in the intracellular. 1-acylglycerol acylhydrolase (EC 3.1.1.23, 3.1.1.79), no gene assigned.
- H(+) + sn-glycerol 3-phosphate(2-) + ADP <=> ATP + alditol in the intracellular. ATP:glycerol 3-phosphotransferase (EC 2.7.1.30), encoded by Spea_3822 or MetaCyc_GHG5_3996_MONOMER.
- H2O + sn-glycerol 3-phosphate(2-) <=> alditol + phosphate in the intracellular. sn-glycerol-3-phosphate phosphohydrolase (EC 3.1.3.21), encoded by Spea_3822.
- H(+) + a 1,2-diacylglycerol-3-phosphate + ADP <=> ATP + 1,2-diacyl-sn-glycerol in the intracellular. ATP:1,2-diacylglycerol 3-phosphotransferase (EC 2.7.1.107), encoded by Spea_2512 or MetaCyc_GHG5_2639_MONOMER.
- 1,2-diacyl-sn-glycerol + phosphate <=> a 1,2-diacylglycerol-3-phosphate + H2O in the intracellular. 1,2-diacyl-sn-glycerol 3-phosphate phosphohydrolase (EC 3.1.3.4, 3.1.3.81), encoded by Spea_2512.
- a 1,2-diacylglycerol-3-phosphate + CoA <=> 1-acyl-sn-glycerol 3-phosphate + acyl-CoA in the intracellular. acyl-CoA:1-acyl-sn-glycerol-3-phosphate 2-O-acyltransferase (EC 2.3.1.51), encoded by Spea_3713 or MetaCyc_GHG5_3882_MONOMER.
- CoA + 1-acyl-sn-glycerol 3-phosphate <=> acyl-CoA + sn-glycerol 3-phosphate(2-) in the intracellular. acyl-CoA:sn-glycerol-3-phosphate 1-O-acyltransferase (EC 2.3.1.15), encoded by Spea_0964 or Spea_2497 or Spea_3996 or MetaCyc_GHG5_1005_MONOMER or MetaCyc_GHG5_2624_MONOMER or MetaCyc_GHG5_4170_MONOMER.
- CoA + a triacylglycerol <=> acyl-CoA + 1,2-diacyl-sn-glycerol in the intracellular. acyl-CoA:1,2-diacyl-sn-glycerol O-acyltransferase (EC 2.3.1.20), encoded by Spea_3632.

Subsystem: Glycerolipid metabolism